One subsystem of ArabidopsisCoreModel (emilpaulitz/PCM), a genome-scale metabolic model of Arabidopsis thaliana: 4 reactions and 8 genes.

reaction | equation | compartment | EC | gene rule | PMID
Asp aminotransferase | Oxaloacetate + L-Glutamate <=> 2-Oxoglutarate + L-Aspartate | cytosol | 2.6.1.1 | ACS12 [AT5G51690] or ACS10 [AT1G62960] or ASP4 [AT1G62800] or ASP2 [AT5G19550] | -
Asp aminotransferase | Oxaloacetate + L-Glutamate <=> 2-Oxoglutarate + L-Aspartate | mitochondrion | 2.6.1.1 | ASP3 [AT5G11520] or ASP1 [AT2G30970] | -
Asp aminotransferase | L-Glutamate + Oxaloacetate <=> 2-Oxoglutarate + L-Aspartate | peroxisome | 2.6.1.1 | ASP3 [AT5G11520] | -
Asnase_c | H2O + L-Asparagine => L-Aspartate + Ammonia | cytosol | 3.5.1.1 | ASPGA1 [AT5G08100] and ASPGB1 [AT3G16150] | -

Genes: ACS12, ACS10, ASP4, ASP2, ASP3, ASP1, ASPGA1, ASPGB1

Subsystem: aspartate synthesis